One subsystem of Path2Models BMID000000141067, a genome-scale metabolic model of Actinoplanes missouriensis (strain ATCC 14538 / DSM 43046 / CBS 188.64 / JCM 3121 / NCIMB 12654 / NBRC 102363 / 431): 2 reactions and 4 genes.
The model assigns no subsystems; reactions are grouped by the KEGG pathway of their KEGG reaction, so a group may be only a fragment of its pathway. Arrows are two-way because the pipeline did not curate directions.

- H(+) + NADH(2-) + retinal <=> all-trans-retinol + NAD(+) in the intracellular. retinol:NAD+ oxidoreductase (EC 1.1.1.1, 1.1.1.105), encoded by AMIS_21590 or AMIS_21790 or AMIS_27050 or AMIS_58950.
- H(+) + retinal + NADPH <=> all-trans-retinol + NADP(+) in the intracellular. retinol: NADP+ oxidoreductase (EC 1.1.1.-, 1.1.1.105, 1.1.1.300), encoded by AMIS_21590 or AMIS_21790 or AMIS_27050 or AMIS_58950.

Subsystem: Retinol metabolism